One subsystem of allOutput (diCenzo-GC/S_meliloti_pSymA_swapping), a genome-scale metabolic model of an organism or community that the file does not name: 5 reactions and 14 genes.
The model file names no subsystems; reactions are grouped by the subsystem or pathway that their identifiers have in BiGG, VMH, KEGG or MetaCyc, so a group may be only a fragment of its pathway.

1. Acetyl-CoA:acetyl-CoA C-acetyltransferase, EC 2.3.1.9
   2 Acetyl-CoA ⇌ CoA + Acetoacetyl-CoA  (cytosol)
   Genes: (Annotated_BL225C.CDS.8577 or Annotated_BL225C.CDS.7301 or Annotated_BL225C.CDS.7643) or (Annotated_BL225C.CDS.13441 or Annotated_BL225C.CDS.7301 or Annotated_BL225C.CDS.7643 or Annotated_BL225C.CDS.11809 or Annotated_BL225C.CDS.10169)

2. (S)-3-Hydroxybutanoyl-CoA:NAD+ oxidoreductase, EC 1.1.1.211, 1.1.1.35
   NAD + (S)-3-Hydroxybutyryl-CoA ⇌ NADH + H+ + Acetoacetyl-CoA  (cytosol)
   Genes: (Annotated_BL225C.CDS.9206 or Annotated_BL225C.CDS.7300) and Annotated_BL225C.CDS.7300

3. (S)-3-Hydroxybutanoyl-CoA hydro-lyase, EC 4.2.1.-, 4.2.1.17, 4.2.1.55
   (S)-3-Hydroxybutyryl-CoA ⇌ H2O + Crotonyl-CoA  (cytosol)
   Genes: (Annotated_BL225C.CDS.13395 or Annotated_BL225C.CDS.8012 or Annotated_BL225C.CDS.9238 or Annotated_BL225C.CDS.7633) or (Annotated_BL225C.CDS.10955)

4. Butanoyl-CoA:oxygen 2-oxidoreductase, EC 1.3.3.6, 1.3.8.1, 1.3.99.-
   FADH2 + Crotonyl-CoA → FAD + Butyryl-CoA  (cytosol)
   Genes: Annotated_BL225C.CDS.12688

5. (S)-3-Hydroxybutanoyl-CoA 3-epimerase, EC 5.1.2.3
   (S)-3-Hydroxybutyryl-CoA ⇌ (R)-3-Hydroxybutanoyl-CoA  (cytosol)
   Genes: Annotated_BL225C.CDS.7300

Genes: Annotated_BL225C.CDS.8577, Annotated_BL225C.CDS.7301, Annotated_BL225C.CDS.7643, Annotated_BL225C.CDS.13441, Annotated_BL225C.CDS.11809, Annotated_BL225C.CDS.10169, Annotated_BL225C.CDS.12688, Annotated_BL225C.CDS.9206, Annotated_BL225C.CDS.7300, Annotated_BL225C.CDS.13395, Annotated_BL225C.CDS.8012, Annotated_BL225C.CDS.9238, Annotated_BL225C.CDS.7633, Annotated_BL225C.CDS.10955

Subsystem: Fatty Acid Degradation